. (ModelSEED/MicrobiomeNotebooks): Alanine, aspartate and glutamate metabolism
Organism: Mitsuokella multacida DSM 20544
14 reactions and 18 genes.
The model file names no subsystems; reactions are grouped by the subsystem or pathway that their identifiers have in BiGG, VMH, KEGG or MetaCyc, so a group may be only a fragment of its pathway.

- H2O + 2 ATP + CO2 + NH3 → 2 ADP + Phosphate + 3 H+ + Carbamoylphosphate in the cytosol. Carbon-dioxide:ammonia ligase (ADP-forming,carbamate-phosphorylating) (EC 6.3.4.16, 6.3.4.16-), encoded by JACGKO_09655.
- NADH + NH3 + Pyruvate + H+ → H2O + NAD + L-Alanine in the cytosol. L-Alanine:NAD+ oxidoreductase (deaminating) (EC 1.4.1.1), no gene assigned.
- L-Argininosuccinate ⇌ L-Arginine + Fumarate in the cytosol. 2-(Nomega-L-arginino)succinate arginine-lyase (fumarate-forming) (EC 4.3.2.1), encoded by JACGKO_05830.
- L-Aspartate ⇌ NH3 + Fumarate in the cytosol. L-Aspartate ammonia-lyase (EC 3.5.1.38, 4.3.1.1), encoded by JACGKO_11260.
- L-Glutamine + D-fructose-6-phosphate ⇌ L-Glutamate + D-Glucosamine phosphate in the cytosol. L-glutamine:D-fructose-6-phosphate isomerase (deaminating) (EC 2.6.1.16), encoded by JACGKO_03205.
- ATP + NH3 + L-Glutamate → ADP + Phosphate + L-Glutamine + H+ in the cytosol. L-Glutamate:ammonia ligase (ADP-forming) (EC 6.3.1.2), encoded by JACGKO_07465 or JACGKO_07465.
- H2O + L-Glutamine → NH3 + L-Glutamate in the cytosol. L-Glutamine amidohydrolase (EC 3.5.1.2, 3.5.1.38, 6.3.5.4), encoded by JACGKO_05410 and JACGKO_06045 and JACGKO_06050.
- H2O + NADP + L-Glutamate ⇌ NADPH + NH3 + 2-Oxoglutarate + H+ in the cytosol. L-Glutamate:NADP+ oxidoreductase (deaminating) (EC 1.4.1.3, 1.4.1.4), encoded by JACGKO_09300 or JACGKO_11485 or JACGKO_11490.
- 2-Oxoglutarate + L-Aspartate ⇌ L-Glutamate + Oxaloacetate in the cytosol. L-Aspartate:2-oxoglutarate aminotransferase (EC 2.6.1.1), encoded by JACGKO_02450 or JACGKO_04870 or JACGKO_05915 or JACGKO_09065 or JACGKO_04870 or JACGKO_05915.
- NADP + 2 L-Glutamate ⇌ NADPH + 2-Oxoglutarate + L-Glutamine + H+ in the cytosol. L-Glutamate:NADP+ oxidoreductase (transaminating) (EC 1.4.1.13), encoded by JACGKO_11485 and JACGKO_11490.
- H2O + ATP + L-Aspartate + L-Glutamine → PPi + AMP + L-Glutamate + 2 H+ + L-Asparagine in the cytosol. L-aspartate:L-glutamine amido-ligase (AMP-forming) (EC 6.3.5.4), no gene assigned.
- H2O + L-Asparagine → NH3 + L-Aspartate in the cytosol. L-Asparagine amidohydrolase (EC 3.5.1.1, 3.5.1.38), encoded by JACGKO_10300.
- L-Aspartate ⇌ D-Aspartate in the cytosol. aspartate racemase (EC 5.1.1.13), encoded by JACGKO_00900.
- ATP + L-Aspartate + Citrulline → PPi + AMP + 2 H+ + L-Argininosuccinate in the cytosol. L-Citrulline:L-aspartate ligase (AMP-forming) (EC 6.3.4.5), encoded by JACGKO_05825.

Genes: JACGKO_05830, JACGKO_03205, JACGKO_00900, JACGKO_07465, JACGKO_09655, JACGKO_05410, JACGKO_06045, JACGKO_06050, JACGKO_09300, JACGKO_11485, JACGKO_11490, JACGKO_02450, JACGKO_04870, JACGKO_05915, JACGKO_09065, JACGKO_05825, JACGKO_10300, JACGKO_11260